VITAMIN A METABOLISM in an organism or community that the file does not name
Subsystem of BC09_Re_95 (blhansen/GEM_method_review), a genome-scale metabolic model of an organism or community that the file does not name. It holds 7 reactions and 9 genes.
The model file names no subsystems; reactions are grouped by the subsystem or pathway that their identifiers have in BiGG, VMH, KEGG or MetaCyc, so a group may be only a fragment of its pathway.

1. retinol dehydrogenase (all-trans) (RDH1), EC 1.1.1.1, 1.1.1.105
   NAD(1-) + All-trans-Retinol <=> H+ + NADH(2-) + All-trans-Retinal  (cytoplasm)
   Genes: HGNC:29674 or HGNC:9940

2. retinol dehydrogenase (9-cis,NADH) (RDH2), EC 1.1.1.315
   NAD(1-) + all-trans-retinol <=> H+ + NADH(2-) + all-trans-retinal  (cytoplasm)
   Genes: HGNC:9940

3. retinol dehydrogenase (11-cis,NADH) (RDH3), EC 1.1.1.315
   NAD(1-) + 11-cis-retinol <=> H+ + NADH(2-) + 11-cis-retinal  (cytoplasm)
   Genes: HGNC:9940

4. retinal dehydrogenase (NADPH) (RADH2)
   H2O + NADP(3-) + All-trans-Retinal => 2 H+ + NADPH(4-) + all-trans-retinoate  (cytoplasm)

5. retinol dehydrogenase (all-trans,NADPH) (RDH1a), EC 1.1.1.-, 1.1.1.300
   NADP(3-) + All-trans-Retinol => H+ + NADPH(4-) + All-trans-Retinal  (cytoplasm)
   Genes: HGNC:14423 or HGNC:17964 or HGNC:19975 or HGNC:19977 or HGNC:19978 or HGNC:19979 or HGNC:30311

6. retinol dehydrogenase (9-cis,NADPH) (RDH2a), EC 1.1.1.-
   NADP(3-) + all-trans-retinol => H+ + NADPH(4-) + all-trans-retinal  (cytoplasm)
   Genes: HGNC:14423 or HGNC:17964 or HGNC:19977 or HGNC:19978 or HGNC:19979 or HGNC:30311

7. retinol dehydrogenase (11-cis,NADPH) (RDH3a), EC 1.1.1.-
   NADP(3-) + 11-cis-retinol => H+ + NADPH(4-) + 11-cis-retinal  (cytoplasm)
   Genes: HGNC:17964 or HGNC:19977 or HGNC:19978 or HGNC:19979 or HGNC:30311